Glycolysis / Gluconeogenesis in Pseudomonas aeruginosa PAO1
Subsystem of pair9_20-370GAP (csiro/PLUM), a genome-scale metabolic model of Pseudomonas aeruginosa PAO1. It holds 16 reactions and 19 genes.
The model file names no subsystems; reactions are grouped by the subsystem or pathway that their identifiers have in BiGG, VMH, KEGG or MetaCyc, so a group may be only a fragment of its pathway.

1. fructose-bisphosphate aldolase, EC 4.1.2.13
   D-Fructose 1,6-bisphosphate ⇌ Dihydroxyacetone phosphate + Glyceraldehyde 3-phosphate  (cytosol)
   Genes: fda

2. triose-phosphate isomerase, EC 5.3.1.1
   Dihydroxyacetone phosphate ⇌ Glyceraldehyde 3-phosphate  (cytosol)
   Genes: tpiA

3. glyceraldehyde-3-phosphate dehydrogenase (NAD), EC 1.2.1.12, 1.2.1.59
   Glyceraldehyde 3-phosphate + Nicotinamide adenine dinucleotide + Phosphate ⇌ 3-Phospho-D-glyceroyl phosphate + H+ + Nicotinamide adenine dinucleotide - reduced  (cytosol)
   Genes: gapA

4. phosphoglycerate kinase, EC 2.7.2.3
   3-Phospho-D-glyceroyl phosphate + ADP ⇌ 3-Phospho-D-glycerate + ATP  (cytosol)
   Genes: pgk

5. phosphoglycerate mutase, EC 5.4.2.1, 5.4.2.11, 5.4.2.12
   3-Phospho-D-glycerate ⇌ D-Glycerate 2-phosphate  (cytosol)
   Genes: pgm

6. enolase, EC 4.2.1.11
   D-Glycerate 2-phosphate ⇌ H2O + Phosphoenolpyruvate  (cytosol)
   Genes: eno

7. pyruvate kinase, EC 2.7.1.40
   ADP + H+ + Phosphoenolpyruvate → ATP + Pyruvate  (cytosol)
   Genes: pykA or pykF

8. pyruvate dehydrogenase, EC 1.2.1, 1.2.1.51, 1.2.4.1
   Coenzyme A + Nicotinamide adenine dinucleotide + Pyruvate → Acetyl-CoA + CO2 + Nicotinamide adenine dinucleotide - reduced  (cytosol)
   Genes: aceE and aceF and lpd3 and PA3417 and PA3416

9. phosphoenolpyruvate synthase, EC 2.7.9.2
   ATP + H2O + Pyruvate → AMP + 2 H+ + Phosphoenolpyruvate + Phosphate  (cytosol)
   Genes: ppsA

10. fructose-bisphosphatase, EC 3.1.3.11
   D-Fructose 1,6-bisphosphate + H2O → D-Fructose 6-phosphate + Phosphate  (cytosol)
   Genes: fbp

11. glucose-6-phosphate isomerase, EC 5.3.1.9
   D-Glucose 6-phosphate ⇌ D-Fructose 6-phosphate  (cytosol)
   Genes: pgi

12. Glucose-6-phosphate isomerase, EC 5.3.1.9
   beta-D-glucose 6-phosphate ⇌ beta-D-Fructose 6-phosphate  (cytosol)
   Genes: pgi

13. hexokinase (D-glucose:ATP), EC 2.7.1.1, 2.7.1.2
   ATP + D-Glucose → ADP + D-Glucose 6-phosphate + H+  (cytosol)
   Genes: glk

14. glycogen phosphorylase
   Glycogen C6H10O5 + Phosphate → D-Glucose 1-phosphate  (cytosol)
   Genes: glgP

15. glucose-1-phosphate adenylyltransferase, EC 2.7.7.27
   ATP + D-Glucose 1-phosphate + H+ → ADPglucose + Diphosphate  (cytosol)

16. glycogen synthase (ADPGlc), EC 2.4.1.21
   ADPglucose → ADP + Glycogen C6H10O5 + H+  (cytosol)
   Genes: PA2165

Genes: eno, fda, fbp, pgi, gapA, glgP, PA2165, glk, aceE, aceF, lpd3, PA3417, PA3416, pgk, pgm, ppsA, pykA, pykF, tpiA